C_acetobutylicum (DriesClose/Validation-PaRMMoSaHN): 1,3-dimethylbenzene degradation to 3-methylbenzoate
Organism: an organism or community that the file does not name
9 reactions and 5 genes.

reaction | equation | compartment | EC | gene rule | PMID
4-hydroxybenzaldehyde:NAD+ oxidoreductase | H2O + NAD + p-Hydroxybenzaldehyde ⇌ 2 H+ + NADH + 4-Hydroxybenzoate | cytosol | 1.2.1.64 | BCPNCO_18690 | -
Benzaldehyde:NAD+ oxidoreductase | H2O + NAD + Benzaldehyde ⇌ 2 H+ + NADH + Benzoate | cytosol | 1.2.1.28 | BCPNCO_18690 | -
cyclohexanol:NAD+ oxidoreductase | H+ + NADH + Cyclohexanone ⇌ NAD + Hexalin | cytosol | 1.1.1.245 | BCPNCO_18240 | -
Phenylethylalcohol:NAD+ oxidoreductase | NAD + 2-phenylethanol ⇌ H+ + NADH + alpha-Tolualdehyde | cytosol | 1.1.1.1 | BCPNCO_17245 or BCPNCO_19285 or BCPNCO_19935 | -
4-Hydroxyphenylethanol:NAD+ oxidoreductase | NAD + Tyrosol ⇌ H+ + NADH + 4-Hydroxyphenylacetaldehyde | cytosol | 1.1.1.1 | BCPNCO_17245 or BCPNCO_19285 or BCPNCO_19935 | -
p-Methylbenzaldehyde:NADP+ oxidoreductase | H2O + NADP + p-Tolualdehyde ⇌ 2 H+ + NADPH + Toluate | cytosol | 1.2.1.28 | - | -
rxn03934 | H2O + NADP + o-Tolualdehyde ⇌ 2 H+ + NADPH + o-Toluate | cytosol | 1.2.1.28 | - | -
rxn03935 | H2O + NADP + m-Tolualdehyde ⇌ 2 H+ + NADPH + m-toluate | cytosol | 1.2.1.28 | - | -
3-hydroxybenzaldehyde:NAD+ oxidoreductase | H2O + NAD + 3-Hydroxybenzaldehyde ⇌ 2 H+ + NADH + 3-Hydroxybenzoate | cytosol | 1.2.1.64 | BCPNCO_18690 | -

Genes: BCPNCO_18690, BCPNCO_18240, BCPNCO_17245, BCPNCO_19285, BCPNCO_19935